KBase model GCF_001020985.1: Nicotinate and nicotinamide metabolism
Organism: Corynebacterium mustelae
10 reactions and 6 genes.
The model file names no subsystems; reactions are grouped by the subsystem or pathway that their identifiers have in BiGG, VMH, KEGG or MetaCyc, so a group may be only a fragment of its pathway.

1. Nicotinamide amidohydrolase, EC 3.5.1.19, 3.5.1.4
   H2O + Nicotinamide -> NH3 + Niacin  (cytosol)
   Genes: CMUST_RS12135
   KEGG R01268

2. Nicotinate D-ribonucleotide:diphosphate phosphoribosyltransferase, EC 2.4.2.11
   PPi + Nicotinate ribonucleotide <-> PRPP + Niacin  (cytosol)
   Genes: CMUST_RS12330
   KEGG R01724

3. Nicotinate-nucleotide:pyrophosphate phosphoribosyltransferase (carboxylating), EC 2.4.2.19
   H+ + PRPP + Quinolinate -> CO2 + PPi + Nicotinate ribonucleotide  (cytosol)
   KEGG R03348

4. ATP:nicotinamide-nucleotide adenylyltransferase, EC 2.7.7.1, 2.7.7.18
   ATP + Nicotinate ribonucleotide <-> PPi + Deamido-NAD  (cytosol)
   Genes: CMUST_RS11855
   KEGG R03005

5. deamido-NAD+:ammonia ligase (AMP-forming), EC 6.3.1.5, 6.3.5.1
   ATP + NH3 + Deamido-NAD -> NAD + PPi + AMP + 2 H+  (cytosol)
   Genes: CMUST_RS12395
   KEGG R00189

6. ATP:N-ribosylnicotinamide 5'-phosphotransferase, EC 2.7.1.22
   ATP + N-Ribosylnicotinamide <-> ADP + H+ + Nicotinamide ribonucleotide  (cytosol)
   Genes: CMUST_RS02705
   KEGG R02324

7. ATP:nicotinamide-nucleotide adenylyltransferase, EC 2.7.7.1, 2.7.7.18
   ATP + Nicotinamide ribonucleotide <-> NAD + PPi  (cytosol)
   Genes: CMUST_RS02705
   KEGG R00137

8. ATP:NAD+ 2'-phosphotransferase, EC 2.7.1.23
   ATP + NAD <-> NADP + ADP + H+  (cytosol)
   Genes: CMUST_RS07525
   KEGG R00104

9. L-aspartate:NADP+ oxidoreductase (deaminating), EC 1.4.1.21
   NADP + L-Aspartate -> NADPH + 2 H+ + Iminoaspartate  (cytosol)
   KEGG R07407

10. glycerone phosphate:iminosuccinate alkyltransferase (cyclizing), EC 2.5.1.72
   Glycerone-phosphate + Iminoaspartate -> 2 H2O + Phosphate + Quinolinate  (cytosol)
   KEGG R04292

Genes: CMUST_RS12135, CMUST_RS11855, CMUST_RS02705, CMUST_RS12330, CMUST_RS07525, CMUST_RS12395